Heme Degradation in Homo sapiens
Subsystem of enterocyte_VMH_v3 (Anna-cell/mimeco), a genome-scale metabolic model of Homo sapiens. It holds 3 reactions and 5 genes.
The model file names no subsystems; reactions are grouped by the subsystem or pathway that their identifiers have in BiGG, VMH, KEGG or MetaCyc, so a group may be only a fragment of its pathway.

- mono(glucosyluronic acid)bilirubin(2-) + UDP-D-glucuronate -> UDP + bis(beta-glucosyluronate)bilirubin in the endoplasmic reticulum. bilirubin di-glucuronide production, encoded by UGT1A8.
- 5 H+ + 3 NADPH + 3 O2 + Protoheme -> 3 H2O + 3 NADP+ + biliverdin(2-) + carbon monoxide + Fe2+ in the cytosol. Heme oxygenase 1 (EC 1.14.99.3), encoded by HMOX1 or HMOX2.
- H+ + NADPH + biliverdin(2-) -> NADP+ + bilirubin(2-) in the cytosol. Nad(p)h biliverdin reductase (EC 1.3.1.24), encoded by BLVRB or BLVRA.

Genes: UGT1A8, BLVRB, BLVRA, HMOX1, HMOX2